Cardiolipin Biosynthesis CL(11:0/13:0/i-17:0/25:0) (SMP0608513)

Organism: Rattus norvegicus
Category: Metabolite Pathway / Metabolic
Propagated by homology from SMP0183866

Description
Cardiolipin (CL) is an important component of the inner mitochondrial membrane where it constitutes about 20% of the total lipid composition. It is essential for the optimal function of numerous enzymes that are involved in mitochondrial energy metabolism (Wikipedia). Cardiolipin biosynthesis occurs mainly in the mitochondria, but there also exists an alternative synthesis route for CDP-diacylglycerol that takes place in the endoplasmic reticulum. This second route may supplement this pathway. All membrane-localized enzymes are coloured dark green in the image. First, dihydroxyacetone phosphate (or glycerone phosphate) from glycolysis is used by the cytosolic enzyme glycerol-3-phosphate dehydrogenase [NAD(+)] to synthesize sn-glycerol 3-phosphate. Second, the mitochondrial outer membrane enzyme glycerol-3-phosphate acyltransferase esterifies an acyl-group to the sn-1 position of sn-glycerol 3-phosphate to form 1-acyl-sn-glycerol 3-phosphate (lysophosphatidic acid or LPA). Third, the enzyme 1-acyl-sn-glycerol-3-phosphate acyltransferase converts LPA into phosphatidic acid (PA or 1,2-diacyl-sn-glycerol 3-phosphate) by esterifying an acyl-group to the sn-2 position of the glycerol backbone. PA is then transferred to the inner mitochondrial membrane to continue cardiolipin synthesis. Fourth, magnesium-dependent phosphatidate cytidylyltransferase catalyzes the conversion of PA into CDP-diacylglycerol. Fifth, CDP-diacylglycerol--glycerol-3-phosphate 3-phosphatidyltransferase synthesizes phosphatidylglycerophosphate (PGP). Sixth, phosphatidylglycerophosphatase and protein-tyrosine phosphatase dephosphorylates PGP to form phosphatidylglycerol (PG). Last, cardiolipin synthase catalyzes the synthesis of cardiolipin by transferring a phosphatidyl group from a second CDP-diacylglycerol to PG. It requires a divalent metal cation cofactor.

References
PMID 15057822, PMID 22673903, PMID 15489334, PMID 15632090